Transport in an organism or community that the file does not name
Subsystem of ModelinRefCondition_lac_D (SystemsBioinformatics/cbmpy), a genome-scale metabolic model of an organism or community that the file does not name. It holds 35 reactions.
The model file names no subsystems; reactions are grouped by the subsystem or pathway that their identifiers have in BiGG, VMH, KEGG or MetaCyc, so a group may be only a fragment of its pathway.

- Ethanol [periplasm] <=> Ethanol [cytosol]. ETOHtpp, no gene assigned.
- H+ [periplasm] + D-Fructose [periplasm] => H+ [cytosol] + D-Fructose [cytosol]. D-fructose transport in via proton symport (periplasm), no gene assigned.
- ATP [cytosol] + H2O [cytosol] + Sucrose [periplasm] => ADP [cytosol] + H+ [cytosol] + Phosphate [cytosol] + Sucrose [cytosol]. sucrose ABC transporter (periplasm), no gene assigned.
- H+ [periplasm] + Pyruvate [periplasm] <=> H+ [cytosol] + Pyruvate [cytosol]. pyruvate transport via diffusion (periplasm to cytosol), no gene assigned.
- H+ [periplasm] + Spermidine [periplasm] => H+ [cytosol] + Spermidine [cytosol]. spermidine transport in via proton symport, no gene assigned.
- H+ [periplasm] + 2-Oxoglutarate [periplasm] <=> H+ [cytosol] + 2-Oxoglutarate [cytosol]. alpha-ketoglutarate transport via diffusion (periplasm to cytosol), no gene assigned.
- ATP [cytosol] + H2O [cytosol] + Co2+ [periplasm] => ADP [cytosol] + H+ [cytosol] + Phosphate [cytosol] + Co2+ [cytosol]. Cobalt (Co+2) ABC transporter (periplasm), no gene assigned.
- H2O [cytosol] + L-Arginine [cytosol] + FAD [cytosol] => Ammonium [cytosol] + 5-Guanidino-2-oxopentanoate [cytosol] + FADH2 [extracellular space]. ARGDH, no gene assigned.
- Photon [extracellular space] <=> Photon [periplasm]. Photon transport ext, no gene assigned.
- Photon [periplasm] <=> Photon [cytosol]. Photon transport pp, no gene assigned.
- ATP [cytosol] + H2O [cytosol] + Cu2+ [periplasm] => ADP [cytosol] + H+ [cytosol] + Phosphate [cytosol] + Cu2+ [cytosol]. Copper (Cu+2) ABC transporter (periplasm), no gene assigned.
- ATP [cytosol] + H2O [cytosol] + Cu2+ [cytosol] => ADP [cytosol] + H+ [cytosol] + Phosphate [cytosol] + Cu2+ [thylakoid lumen]. Copper (Cu+2) ABC transporter (periplasm) (EC 3.6.3, 3.6.3.4), no gene assigned.
- 3 H+ [cytosol] + H2O [cytosol] + NADPH [cytosol] + Plastoquinone [thylakoid lumen] + CO2 [periplasm] => NADP+ [cytosol] + Bicarbonate [cytosol] + 3 H+ [thylakoid lumen] + Plastoquinol [thylakoid lumen]. Active co2 transporter facilitator (tilacoide), no gene assigned.
- H+ [periplasm] + Succinate [periplasm] <=> H+ [cytosol] + Succinate [cytosol]. succinate transport via diffusion (periplasm to cytosol), no gene assigned.
- Plastoquinone [periplasm] + FADH2 [extracellular space] => Plastoquinol [periplasm] + FAD [cytosol]. SUCD2pp, no gene assigned.
- ATP [cytosol] + H2O [cytosol] + Glycine [periplasm] => ADP [cytosol] + H+ [cytosol] + Phosphate [cytosol] + Glycine [cytosol]. glycine transport via ABC system, no gene assigned.
- 2-(beta-D-Glucosyl)-sn-glycerol [extracellular space] <=> 2-(beta-D-Glucosyl)-sn-glycerol [periplasm]. Glucosylglycerol transport via diffusion (extracellular to periplasm), no gene assigned.
- ATP [cytosol] + H2O [cytosol] + 2-(beta-D-Glucosyl)-sn-glycerol [periplasm] => ADP [cytosol] + H+ [cytosol] + Phosphate [cytosol] + 2-(beta-D-Glucosyl)-sn-glycerol [cytosol]. Glucosylglycerol ABC transporter (periplasm), no gene assigned.
- H+ [periplasm] + Citrate [periplasm] <=> H+ [cytosol] + Citrate [cytosol]. pyruvate transport via diffusion (periplasm to cytosol), no gene assigned.
- Plastoquinone [thylakoid lumen] + FADH2 [extracellular space] => Plastoquinol [thylakoid lumen] + FAD [cytosol]. SUCD2u, no gene assigned.
- nickel [extracellular space] <=> nickel [periplasm]. Ni (Ni+2) transport via diffusion (extracellular to periplasm), no gene assigned.
- ATP [cytosol] + H2O [cytosol] + nickel [periplasm] => ADP [cytosol] + H+ [cytosol] + Phosphate [cytosol] + nickel [cytosol]. Nickle (Ni+2) ABC transporter (periplasm), no gene assigned.
- ATP [cytosol] + H2O [cytosol] + L-Serine [periplasm] => ADP [cytosol] + H+ [cytosol] + Phosphate [cytosol] + L-Serine [cytosol]. L-serine transport via ABC system (periplasm), no gene assigned.
- H+ [cytosol] + NADH [cytosol] + Plastoquinone [periplasm] => NAD+ [cytosol] + Plastoquinol [periplasm]. NDH2_pp, no gene assigned.
- H+ [periplasm] + L-Malate [periplasm] <=> H+ [cytosol] + L-Malate [cytosol]. Malate transport via diffusion (periplasm to cytosol), no gene assigned.
- potassium [extracellular space] <=> potassium [periplasm]. Potasium transport via diffusion (extracellular to periplasm), no gene assigned.
- H+ [periplasm] + potassium [periplasm] => H+ [cytosol] + potassium [cytosol]. Potasium ireversible transport (periplasm), no gene assigned.
- H+ [periplasm] + L-Glutamate [periplasm] => H+ [cytosol] + L-Glutamate [cytosol]. TRAP system glutamate simport (periplasm), no gene assigned.
- H+ [periplasm] + Fumarate [periplasm] <=> H+ [cytosol] + Fumarate [cytosol]. fumarate transport via diffusion (periplasm to cytosol), no gene assigned.
- 3 H+ [cytosol] + H2O [cytosol] + NADPH [cytosol] + Plastoquinone [periplasm] + CO2 [periplasm] => NADP+ [cytosol] + Bicarbonate [cytosol] + 3 H+ [periplasm] + Plastoquinol [periplasm]. Active co2 transporter facilitator (periplasm), no gene assigned.
- O2 [periplasm] <=> O2 [cytosol]. O2 transport (diffusion), pp, no gene assigned.
- Peptidoglycan subunit of Synechocystis sp. PCC8603 [periplasm] + 0.83 ATP [cytosol] + 0.83 H2O [cytosol] => 0.83 ADP [cytosol] + 0.83 Phosphate [cytosol] + 0.83 H+ [cytosol] + Biomass Peptidoglycan [periplasm]. BiomassPept, no gene assigned.
- butane-2,3-diol [extracellular space] <=> butane-2,3-diol [periplasm]. 23DBtex, no gene assigned.
- butane-2,3-diol [periplasm] <=> butane-2,3-diol [cytosol]. 23DBtpp, no gene assigned.
- ATP [cytosol] + H2O [cytosol] + Fe3+ [periplasm] => ADP [cytosol] + H+ [cytosol] + Phosphate [cytosol] + Fe3+ [cytosol]. iron (III) transport via ABC system (EC 3.6.3.30), no gene assigned.